Cardiolipin Biosynthesis CL(18:0/22:6(4Z,7Z,10Z,13Z,16Z,19Z)/22:5(4Z,7Z,10Z,13Z,16Z)/22:5(7Z,10Z,13Z,16Z,19Z)) (SMP0069857, PW070871)

Organism: Mus musculus
Category: Metabolic

Description
Cardiolipin (CL) is an important component of the inner mitochondrial membrane where it constitutes about 20% of the total lipid composition. It is essential for the optimal function of numerous enzymes that are involved in mitochondrial energy metabolism (Wikipedia). Cardiolipin biosynthesis occurs mainly in the mitochondria, but there also exists an alternative synthesis route for CDP-diacylglycerol that takes place in the endoplasmic reticulum. This second route may supplement this pathway. All membrane-localized enzymes are coloured dark green in the image. First, dihydroxyacetone phosphate (or glycerone phosphate) from glycolysis is used by the cytosolic enzyme glycerol-3-phosphate dehydrogenase [NAD(+)] to synthesize sn-glycerol 3-phosphate. Second, the mitochondrial outer membrane enzyme glycerol-3-phosphate acyltransferase esterifies an acyl-group to the sn-1 position of sn-glycerol 3-phosphate to form 1-acyl-sn-glycerol 3-phosphate (lysophosphatidic acid or LPA). Third, the enzyme 1-acyl-sn-glycerol-3-phosphate acyltransferase converts LPA into phosphatidic acid (PA or 1,2-diacyl-sn-glycerol 3-phosphate) by esterifying an acyl-group to the sn-2 position of the glycerol backbone. PA is then transferred to the inner mitochondrial membrane to continue cardiolipin synthesis. Fourth, magnesium-dependent phosphatidate cytidylyltransferase catalyzes the conversion of PA into CDP-diacylglycerol. Fifth, CDP-diacylglycerol--glycerol-3-phosphate 3-phosphatidyltransferase synthesizes phosphatidylglycerophosphate (PGP). Sixth, phosphatidylglycerophosphatase and protein-tyrosine phosphatase dephosphorylates PGP to form phosphatidylglycerol (PG). Last, cardiolipin synthase catalyzes the synthesis of cardiolipin by transferring a phosphatidyl group from a second CDP-diacylglycerol to PG. It requires a divalent metal cation cofactor.

Reactions and transport
1. NADH + Dihydroxyacetone phosphate + Hydrogen Ion => NAD + Glycerol 3-phosphate; enzyme: Glycerol-3-phosphate dehydrogenase [NAD(+)], cytoplasmic (Gpd1)
2. Stearoyl-CoA + Glycerol 3-phosphate => Coenzyme A + LPA(18:0/0:0); enzyme: Glycerol-3-phosphate acyltransferase 1, mitochondrial (Gpam)
3. Docosahexaenoyl-CoA + LPA(18:0/0:0) => Coenzyme A + PA(18:0/22:6(4Z,7Z,10Z,13Z,16Z,19Z)); enzyme: 1-acyl-sn-glycerol-3-phosphate acyltransferase epsilon (Agpat5)
4. Transport: PA(18:0/22:6(4Z,7Z,10Z,13Z,16Z,19Z)) [Mitochondrial Outer Membrane] => PA(18:0/22:6(4Z,7Z,10Z,13Z,16Z,19Z)) [Mitochondrial Inner Membrane]
5. Cytidine triphosphate + PA(18:0/22:6(4Z,7Z,10Z,13Z,16Z,19Z)) => CDP-DG(18:0/22:6(4Z,7Z,10Z,13Z,16Z,19Z)) + Pyrophosphate; enzyme: Phosphatidate cytidylyltransferase 2 (Cds2); EC 2.7.7.41
6. CDP-DG(18:0/22:6(4Z,7Z,10Z,13Z,16Z,19Z)) + Glycerol 3-phosphate => Cytidine monophosphate + PGP(18:0/22:6(4Z,7Z,10Z,13Z,16Z,19Z)); enzyme: CDP-diacylglycerol--glycerol-3-phosphate 3-phosphatidyltransferase, mitochondrial (Pgs1); EC 2.7.8.5
7. Water + PGP(18:0/22:6(4Z,7Z,10Z,13Z,16Z,19Z)) => PG(18:0/22:6(4Z,7Z,10Z,13Z,16Z,19Z)) + Phosphate; enzyme: Phosphatidylglycerophosphatase and protein-tyrosine phosphatase 1 (Ptpmt1)
8. PG(18:0/22:6(4Z,7Z,10Z,13Z,16Z,19Z)) + CDP-DG(22:5(4Z,7Z,10Z,13Z,16Z)/22:5(7Z,10Z,13Z,16Z,19Z)) => Cytidine monophosphate + CL(18:0/22:6(4Z,7Z,10Z,13Z,16Z,19Z)/22:5(4Z,7Z,10Z,13Z,16Z)/22:5(7Z,10Z,13Z,16Z,19Z)); enzyme: Cardiolipin synthase (CMP-forming) (Crls1)

Linked pathways
Glycolysis via Dihydroxyacetone phosphate

Proteins
Glycerol-3-phosphate acyltransferase 1, mitochondrial (Gpam, Q61586); Phosphatidylglycerophosphatase and protein-tyrosine phosphatase 1 (Ptpmt1, Q66GT5); CDP-diacylglycerol--glycerol-3-phosphate 3-phosphatidyltransferase, mitochondrial (Pgs1, Q8BHF7); Phosphatidate cytidylyltransferase 2 (Cds2, Q99L43); 1-acyl-sn-glycerol-3-phosphate acyltransferase epsilon (Agpat5, Q9D1E8); Cardiolipin synthase (CMP-forming) (Crls1, Q80ZM8); Glycerol-3-phosphate dehydrogenase [NAD(+)], cytoplasmic (Gpd1, P13707)

Metabolites
CDP-DG(18:0/22:6(4Z,7Z,10Z,13Z,16Z,19Z)); CDP-DG(22:5(4Z,7Z,10Z,13Z,16Z)/22:5(7Z,10Z,13Z,16Z,19Z)); CL(18:0/22:6(4Z,7Z,10Z,13Z,16Z,19Z)/22:5(4Z,7Z,10Z,13Z,16Z)/22:5(7Z,10Z,13Z,16Z,19Z)); Coenzyme A; Cytidine monophosphate; Cytidine triphosphate; Dihydroxyacetone phosphate; Docosahexaenoyl-CoA; Glycerol 3-phosphate; Hydrogen Ion; LPA(18:0/0:0); NAD; NADH; PA(18:0/22:6(4Z,7Z,10Z,13Z,16Z,19Z)); PG(18:0/22:6(4Z,7Z,10Z,13Z,16Z,19Z)); PGP(18:0/22:6(4Z,7Z,10Z,13Z,16Z,19Z)); Phosphate; Pyrophosphate; Stearoyl-CoA; Water